One subsystem of Amborella_trichopoda_SEED_model (dengxiao01/model_contorl), a genome-scale metabolic model of Amborella trichopoda: 46 reactions and 33 genes.
The model file names no subsystems; reactions are grouped by the subsystem or pathway that their identifiers have in BiGG, VMH, KEGG or MetaCyc, so a group may be only a fragment of its pathway.

1. ATP:AMP phosphotransferase, EC 2.7.4.3
   ATP + AMP + H+ <=> 2 ADP  (cytosol_0)
   Genes: evm_27.model.AmTr_v1.0_scaffold00005.121 or evm_27.model.AmTr_v1.0_scaffold00071.171 or evm_27.model.AmTr_v1.0_scaffold00029.130

2. ATP:AMP phosphotransferase, EC 2.7.4.3
   ATP + AMP + H+ <=> 2 ADP  (stroma_0)
   Genes: evm_27.model.AmTr_v1.0_scaffold00005.121 or evm_27.model.AmTr_v1.0_scaffold00071.171 or evm_27.model.AmTr_v1.0_scaffold00029.130

3. ATP:AMP phosphotransferase, EC 2.7.4.3
   ATP + AMP + H+ <=> 2 ADP  (mitochondria_0)
   Genes: evm_27.model.AmTr_v1.0_scaffold00005.121 or evm_27.model.AmTr_v1.0_scaffold00071.171 or evm_27.model.AmTr_v1.0_scaffold00029.130

4. ATP:AMP phosphotransferase, EC 2.7.4.3
   ATP + AMP + H+ <=> 2 ADP  (nucleus_0)
   Genes: evm_27.model.AmTr_v1.0_scaffold00005.121 or evm_27.model.AmTr_v1.0_scaffold00071.171 or evm_27.model.AmTr_v1.0_scaffold00029.130

5. Urea amidohydrolase, EC 3.5.1.5
   H2O + 2 H+ + Urea => CO2 + 2 NH3  (cytosol_0)
   Genes: evm_27.model.AmTr_v1.0_scaffold00005.188

6. ATP:adenosine 5'-phosphotransferase, EC 2.7.1.20, 2.7.1.74
   ATP + Adenosine => ADP + AMP + H+  (cytosol_0)
   Genes: evm_27.model.AmTr_v1.0_scaffold00148.62

7. ATP GDP phosphotransferase, EC 2.7.4.6
   ATP + GDP <=> ADP + GTP  (cytosol_0)
   Genes: evm_27.model.AmTr_v1.0_scaffold00021.268 or evm_27.model.AmTr_v1.0_scaffold00049.35 or evm_27.model.AmTr_v1.0_scaffold00021.267 or evm_27.model.AmTr_v1.0_scaffold00002.226

8. ATP GDP phosphotransferase d0, EC 2.7.4.6
   ATP + GDP <=> ADP + GTP  (stroma_0)
   Genes: evm_27.model.AmTr_v1.0_scaffold00021.268 or evm_27.model.AmTr_v1.0_scaffold00049.35 or evm_27.model.AmTr_v1.0_scaffold00021.267 or evm_27.model.AmTr_v1.0_scaffold00002.226

9. ATP GDP phosphotransferase m0, EC 2.7.4.6
   ATP + GDP <=> ADP + GTP  (mitochondria_0)
   Genes: evm_27.model.AmTr_v1.0_scaffold00021.268 or evm_27.model.AmTr_v1.0_scaffold00049.35 or evm_27.model.AmTr_v1.0_scaffold00021.267 or evm_27.model.AmTr_v1.0_scaffold00002.226

10. ATP GDP phosphotransferase n0, EC 2.7.4.6
   ATP + GDP <=> ADP + GTP  (nucleus_0)
   Genes: evm_27.model.AmTr_v1.0_scaffold00021.268 or evm_27.model.AmTr_v1.0_scaffold00049.35 or evm_27.model.AmTr_v1.0_scaffold00021.267 or evm_27.model.AmTr_v1.0_scaffold00002.226

11. ATP GDP phosphotransferase x0, EC 2.7.4.6
   ATP + GDP <=> ADP + GTP  (peroxisome_0)
   Genes: evm_27.model.AmTr_v1.0_scaffold00021.268 or evm_27.model.AmTr_v1.0_scaffold00049.35 or evm_27.model.AmTr_v1.0_scaffold00021.267 or evm_27.model.AmTr_v1.0_scaffold00002.226

12. 5 phosphoribosylamine diphosphate phospho alpha D ribosyltransferase glutamate amidating d0, EC 2.4.2.14
   H2O + L-Glutamine + PRPP => PPi + L-Glutamate + H+ + 5-Phosphoribosylamine  (stroma_0)
   Genes: evm_27.model.AmTr_v1.0_scaffold00078.117

13. 5-Phospho-D-ribosylamine:glycine ligase (ADP-forming), EC 6.3.4.13
   ATP + Glycine + 5-Phosphoribosylamine => ADP + Phosphate + H+ + GAR  (stroma_0)
   Genes: evm_27.model.AmTr_v1.0_scaffold00024.218

14. 10 Formyltetrahydrofolate 5 phosphoribosylglycinamide formyltransferase d0, EC 2.1.2.2
   10-Formyltetrahydrofolate + GAR => H+ + Tetrahydrofolate + N-Formyl-GAR  (stroma_0)
   Genes: evm_27.model.AmTr_v1.0_scaffold00013.5

15. 5 Phosphoribosylformylglycinamide L glutamine amido ligase ADP forming d0, EC 6.3.5.3
   H2O + ATP + L-Glutamine + N-Formyl-GAR => ADP + Phosphate + L-Glutamate + H+ + 5'-Phosphoribosylformylglycinamidine  (stroma_0)
   Genes: evm_27.model.AmTr_v1.0_scaffold00019.386 or evm_27.model.AmTr_v1.0_scaffold00019.386

16. 2 Formamido N1 5 phosphoribosylacetamidine cyclo ligase ADP forming d0, EC 6.3.3.1
   ATP + 5'-Phosphoribosylformylglycinamidine => ADP + Phosphate + H+ + AIR  (stroma_0)
   Genes: evm_27.model.AmTr_v1.0_scaffold00003.59

17. 1-(5-Phospho-D-ribosyl)-5-amino-4-imidazolecarboxylate carboxy-lyase, EC 4.1.1.21
   H+ + 5'-Phosphoribosyl-4-carboxy-5-aminoimidazole <=> CO2 + AIR  (stroma_0)
   Genes: evm_27.model.AmTr_v1.0_scaffold00177.1 or evm_27.model.AmTr_v1.0_scaffold00177.1

18. IMP 1,2-hydrolase (decyclizing), EC 2.1.2.3, 3.5.4.10
   H2O + IMP <=> FAICAR  (stroma_0)
   Genes: evm_27.model.AmTr_v1.0_scaffold00183.5

19. IMP:NAD+ oxidoreductase, EC 1.1.1.205
   H2O + NAD + IMP <=> NADH + H+ + XMP  (cytosol_0)
   Genes: evm_27.model.AmTr_v1.0_scaffold00041.60 or evm_27.model.AmTr_v1.0_scaffold00002.44

20. Xanthosine-5'-phosphate:L-glutamine amido-ligase (AMP-forming), EC 6.3.5.2
   H2O + ATP + L-Glutamine + XMP => PPi + AMP + L-Glutamate + 3 H+ + GMP  (cytosol_0)
   Genes: evm_27.model.AmTr_v1.0_scaffold00090.42 or evm_27.model.AmTr_v1.0_scaffold00009.221

21. ATP GMP phosphotransferase, EC 2.7.4.8
   ATP + H+ + GMP <=> ADP + GDP  (cytosol_0)
   Genes: evm_27.model.AmTr_v1.0_scaffold00103.101

22. IMP:L-aspartate ligase (GDP-forming), EC 6.3.4.4
   GTP + L-Aspartate + IMP => Phosphate + GDP + 2 H+ + Adenylosuccinate  (stroma_0)
   Genes: evm_27.model.AmTr_v1.0_scaffold00022.387

23. N6 1 2 dicarboxyethylAMP AMP lyase fumarate forming d0, EC 4.3.2.2
   Adenylosuccinate <=> AMP + Fumarate  (stroma_0)
   Genes: evm_27.model.AmTr_v1.0_scaffold00136.20 or evm_27.model.AmTr_v1.0_scaffold00005.120

24. 1 5 Phosphoribosyl 5 amino 4 N succinocarboxamide imidazole AMP lyase d0, EC 4.3.2.2
   SAICAR <=> H+ + Fumarate + AICAR  (stroma_0)
   Genes: evm_27.model.AmTr_v1.0_scaffold00136.20 or evm_27.model.AmTr_v1.0_scaffold00005.120

25. 10 Formyltetrahydrofolate 5 phosphoribosyl 5 amino 4 imidazolecarboxamide formyltransferase d0, EC 2.1.2.3
   10-Formyltetrahydrofolate + AICAR => Tetrahydrofolate + FAICAR  (stroma_0)
   Genes: evm_27.model.AmTr_v1.0_scaffold00183.5

26. ATP dADP phosphotransferase, EC 2.7.4.6
   ATP + dADP <=> ADP + dATP  (cytosol_0)
   Genes: evm_27.model.AmTr_v1.0_scaffold00021.268 or evm_27.model.AmTr_v1.0_scaffold00049.35 or evm_27.model.AmTr_v1.0_scaffold00021.267 or evm_27.model.AmTr_v1.0_scaffold00002.226

27. ATP dADP phosphotransferase d0, EC 2.7.4.6
   ATP + dADP <=> ADP + dATP  (stroma_0)
   Genes: evm_27.model.AmTr_v1.0_scaffold00021.268 or evm_27.model.AmTr_v1.0_scaffold00049.35 or evm_27.model.AmTr_v1.0_scaffold00021.267 or evm_27.model.AmTr_v1.0_scaffold00002.226

28. ATP dADP phosphotransferase m0, EC 2.7.4.6
   ATP + dADP <=> ADP + dATP  (mitochondria_0)
   Genes: evm_27.model.AmTr_v1.0_scaffold00021.268 or evm_27.model.AmTr_v1.0_scaffold00049.35 or evm_27.model.AmTr_v1.0_scaffold00021.267 or evm_27.model.AmTr_v1.0_scaffold00002.226

29. ATP dADP phosphotransferase n0, EC 2.7.4.6
   ATP + dADP <=> ADP + dATP  (nucleus_0)
   Genes: evm_27.model.AmTr_v1.0_scaffold00021.268 or evm_27.model.AmTr_v1.0_scaffold00049.35 or evm_27.model.AmTr_v1.0_scaffold00021.267 or evm_27.model.AmTr_v1.0_scaffold00002.226

30. ATP dADP phosphotransferase x0, EC 2.7.4.6
   ATP + dADP <=> ADP + dATP  (peroxisome_0)
   Genes: evm_27.model.AmTr_v1.0_scaffold00021.268 or evm_27.model.AmTr_v1.0_scaffold00049.35 or evm_27.model.AmTr_v1.0_scaffold00021.267 or evm_27.model.AmTr_v1.0_scaffold00002.226

31. ATP dGDP phosphotransferase, EC 2.7.4.6
   ATP + dGDP <=> ADP + dGTP  (cytosol_0)
   Genes: evm_27.model.AmTr_v1.0_scaffold00021.268 or evm_27.model.AmTr_v1.0_scaffold00049.35 or evm_27.model.AmTr_v1.0_scaffold00021.267 or evm_27.model.AmTr_v1.0_scaffold00002.226

32. ATP dGDP phosphotransferase d0, EC 2.7.4.6
   ATP + dGDP <=> ADP + dGTP  (stroma_0)
   Genes: evm_27.model.AmTr_v1.0_scaffold00021.268 or evm_27.model.AmTr_v1.0_scaffold00049.35 or evm_27.model.AmTr_v1.0_scaffold00021.267 or evm_27.model.AmTr_v1.0_scaffold00002.226

33. ATP dGDP phosphotransferase m0, EC 2.7.4.6
   ATP + dGDP <=> ADP + dGTP  (mitochondria_0)
   Genes: evm_27.model.AmTr_v1.0_scaffold00021.268 or evm_27.model.AmTr_v1.0_scaffold00049.35 or evm_27.model.AmTr_v1.0_scaffold00021.267 or evm_27.model.AmTr_v1.0_scaffold00002.226

34. ATP dGDP phosphotransferase n0, EC 2.7.4.6
   ATP + dGDP <=> ADP + dGTP  (nucleus_0)
   Genes: evm_27.model.AmTr_v1.0_scaffold00021.268 or evm_27.model.AmTr_v1.0_scaffold00049.35 or evm_27.model.AmTr_v1.0_scaffold00021.267 or evm_27.model.AmTr_v1.0_scaffold00002.226

35. ATP dGDP phosphotransferase x0, EC 2.7.4.6
   ATP + dGDP <=> ADP + dGTP  (peroxisome_0)
   Genes: evm_27.model.AmTr_v1.0_scaffold00021.268 or evm_27.model.AmTr_v1.0_scaffold00049.35 or evm_27.model.AmTr_v1.0_scaffold00021.267 or evm_27.model.AmTr_v1.0_scaffold00002.226

36. 5 Phosphoribosylformylglycinamide L glutamine amido ligase ADP forming m0, EC 6.3.5.3
   H2O + ATP + L-Glutamine + N-Formyl-GAR => ADP + Phosphate + L-Glutamate + H+ + 5'-Phosphoribosylformylglycinamidine  (mitochondria_0)
   Genes: evm_27.model.AmTr_v1.0_scaffold00019.386 or evm_27.model.AmTr_v1.0_scaffold00019.386

37. 1 5 Phosphoribosyl 5 amino 4 carboxyimidazole L aspartate ligase ADP forming d0, EC 6.3.2.6
   ATP + L-Aspartate + 5'-Phosphoribosyl-4-carboxy-5-aminoimidazole => ADP + Phosphate + H+ + SAICAR  (stroma_0)
   Genes: evm_27.model.AmTr_v1.0_scaffold00135.51

38. Guanosine ribohydrolase, EC 3.2.2.1
   H2O + Guanosine <=> Guanine + beta-D-Ribofuranose  (cytosol_0)
   Genes: unknown gene

39. GMP diphosphate 5 phospho alpha D ribosyltransferase, EC 2.4.2.22, 2.4.2.7, 2.4.2.8
   PRPP + Guanine => PPi + H+ + GMP  (cytosol_0)
   Genes: evm_27.model.AmTr_v1.0_scaffold00078.133

40. N ribosyladenine ribohydrolase, EC 3.2.2.1, 3.2.2.7
   H2O + Adenosine <=> Adenine + beta-D-Ribofuranose  (cytosol_0)
   Genes: evm_27.model.AmTr_v1.0_scaffold00197.13 or evm_27.model.AmTr_v1.0_scaffold00040.126

41. AMP diphosphate phospho D ribosyltransferase, EC 2.4.2.7, 2.4.2.8
   PRPP + Adenine => PPi + AMP + H+  (cytosol_0)
   Genes: evm_27.model.AmTr_v1.0_scaffold00086.79 or evm_27.model.AmTr_v1.0_scaffold00137.50

42. sulfate adenylyltransferase, EC 2.7.7.4
   ATP + Sulfate => PPi + APS  (cytosol_0)
   Genes: evm_27.model.AmTr_v1.0_scaffold00002.565 or evm_27.model.AmTr_v1.0_scaffold00204.12 or evm_27.model.AmTr_v1.0_scaffold00245.3

43. ATP:adenylylsulfate 3'-phosphotransferase, EC 2.7.1.25
   ATP + APS => ADP + 3-phosphoadenylylsulfate + H+  (cytosol_0)
   Genes: unknown gene

44. sulfate adenylyltransferase d0, EC 2.7.7.4
   ATP + Sulfate => PPi + APS  (stroma_0)
   Genes: evm_27.model.AmTr_v1.0_scaffold00002.565 or evm_27.model.AmTr_v1.0_scaffold00204.12 or evm_27.model.AmTr_v1.0_scaffold00245.3

45. ATP:adenylylsulfate 3'-phosphotransferase, EC 2.7.1.25
   ATP + APS => ADP + 3-phosphoadenylylsulfate + H+  (stroma_0)
   Genes: unknown gene

46. sulfate adenylyltransferase n0, EC 2.7.7.4
   ATP + Sulfate => PPi + APS  (nucleus_0)
   Genes: evm_27.model.AmTr_v1.0_scaffold00002.565 or evm_27.model.AmTr_v1.0_scaffold00204.12 or evm_27.model.AmTr_v1.0_scaffold00245.3

Genes: evm_27.model.AmTr_v1.0_scaffold00005.121, evm_27.model.AmTr_v1.0_scaffold00071.171, evm_27.model.AmTr_v1.0_scaffold00029.130, evm_27.model.AmTr_v1.0_scaffold00005.188, evm_27.model.AmTr_v1.0_scaffold00148.62, evm_27.model.AmTr_v1.0_scaffold00086.79, evm_27.model.AmTr_v1.0_scaffold00137.50, evm_27.model.AmTr_v1.0_scaffold00021.268, evm_27.model.AmTr_v1.0_scaffold00049.35, evm_27.model.AmTr_v1.0_scaffold00021.267, evm_27.model.AmTr_v1.0_scaffold00002.226, evm_27.model.AmTr_v1.0_scaffold00103.101, evm_27.model.AmTr_v1.0_scaffold00078.117, evm_27.model.AmTr_v1.0_scaffold00136.20, evm_27.model.AmTr_v1.0_scaffold00005.120, evm_27.model.AmTr_v1.0_scaffold00183.5, evm_27.model.AmTr_v1.0_scaffold00041.60, evm_27.model.AmTr_v1.0_scaffold00002.44, evm_27.model.AmTr_v1.0_scaffold00022.387, evm_27.model.AmTr_v1.0_scaffold00078.133, evm_27.model.AmTr_v1.0_scaffold00090.42, evm_27.model.AmTr_v1.0_scaffold00009.221, evm_27.model.AmTr_v1.0_scaffold00024.218, evm_27.model.AmTr_v1.0_scaffold00003.59, evm_27.model.AmTr_v1.0_scaffold00177.1, evm_27.model.AmTr_v1.0_scaffold00013.5, evm_27.model.AmTr_v1.0_scaffold00019.386, evm_27.model.AmTr_v1.0_scaffold00135.51, evm_27.model.AmTr_v1.0_scaffold00002.565, evm_27.model.AmTr_v1.0_scaffold00204.12, evm_27.model.AmTr_v1.0_scaffold00245.3, evm_27.model.AmTr_v1.0_scaffold00197.13, evm_27.model.AmTr_v1.0_scaffold00040.126

Subsystem: Purine metabolism